A KEGG organism pathway
Organism: Nocardiopsis moroccensis ZS3416R2A (Prokaryotes > Bacteria > Actinomycetota > Streptosporangiales)
Derived from the reference map by orthology, which does not show that the pathway is active here.
Only part of this genome's gene assignments is listed here.

Reaction sequence 1 (genes listed for only part of it)
1. D-Fructose 6-phosphate <=> D-Glucosamine 6-phosphate. Reaction R00768.
2. D-Glucosamine 6-phosphate <=> alpha-D-Glucosamine 1-phosphate. Reaction R02060.
3. alpha-D-Glucosamine 1-phosphate <=> N-Acetyl-alpha-D-glucosamine 1-phosphate. Acetyl-CoA + alpha-D-Glucosamine 1-phosphate <=> CoA + N-Acetyl-alpha-D-glucosamine 1-phosphate (R05332, EC 2.3.1.157). Catalysed by bifunctional UDP-N-acetylglucosamine pyrophosphorylase / glucosamine-1-phosphate N-acetyltransferase: glmU (ACUKCB_17320).
4. N-Acetyl-alpha-D-glucosamine 1-phosphate <=> UDP-N-acetyl-alpha-D-glucosamine. UTP + N-Acetyl-alpha-D-glucosamine 1-phosphate <=> Diphosphate + UDP-N-acetyl-alpha-D-glucosamine (R00416, EC 2.7.7.23). Catalysed by bifunctional UDP-N-acetylglucosamine pyrophosphorylase / glucosamine-1-phosphate N-acetyltransferase: glmU.

Reaction sequence 2 (genes listed for only part of it)
1. Glycine + Lipoylprotein <=> [Protein]-S8-aminomethyldihydrolipoyllysine + CO2. Reaction R03425.
2. [Protein]-S8-aminomethyldihydrolipoyllysine + Tetrahydrofolate <=> Dihydrolipoylprotein + 5,10-Methylenetetrahydrofolate + Ammonia (R04125, EC 2.1.2.10). Catalysed by glycine cleavage system T protein (aminomethyltransferase): gcvT (ACUKCB_00215).
3. Dihydrolipoylprotein <=> Lipoylprotein. Dihydrolipoylprotein + NAD+ <=> Lipoylprotein + NADH + H+ (R03815, EC 1.8.1.4). Catalysed by dihydrolipoyl dehydrogenase: lpdA (ACUKCB_12285), lpdA (ACUKCB_20330).
4. From the substrate of step 2: Glycine + Tetrahydrofolate <=> Ammonia + 5,10-Methylenetetrahydrofolate. Glycine + Tetrahydrofolate + NAD+ <=> 5,10-Methylenetetrahydrofolate + Ammonia + CO2 + NADH + H+ (R01221, EC 1.4.1.27). Catalysed by dihydrolipoyl dehydrogenase: lpdA; glycine cleavage system T protein (aminomethyltransferase): gcvT.

Reaction sequence 3 (genes listed for only part of it)
1. beta-D-Glucose 6-phosphate <=> D-Glucono-1,5-lactone 6-phosphate. Reaction R02736 or R10907.
2. D-Glucono-1,5-lactone 6-phosphate <=> 6-Phospho-D-gluconate. Reaction R02035.
3. 6-Phospho-D-gluconate <=> D-Ribulose 5-phosphate. 6-Phospho-D-gluconate + NADP+ <=> D-Ribulose 5-phosphate + CO2 + NADPH + H+ (R01528, EC 1.1.1.44). Catalysed by 6-phosphogluconate dehydrogenase: gnd (ACUKCB_21330). Alternatively: 6-Phospho-D-gluconate + NAD+ <=> D-Ribulose 5-phosphate + CO2 + NADH + H+ (R10221, EC 1.1.1.343). Catalysed by 6-phosphogluconate dehydrogenase: gnd.

Further reactions
* Acetyl-[acyl-carrier protein] + Malonyl-[acyl-carrier protein] <=> Acetoacetyl-[acp]. Acetyl-[acyl-carrier protein] + Malonyl-[acyl-carrier protein] <=> Acetoacetyl-[acp] + CO2 + Acyl-carrier protein (R04355, EC 2.3.1.179). Catalysed by 3-oxoacyl-[acyl-carrier-protein] synthase II: fabF (ACUKCB_11115).
* Butyryl-[acp] + Malonyl-[acyl-carrier protein] <=> 3-Oxohexanoyl-[acp]. Butyryl-[acp] + Malonyl-[acyl-carrier protein] <=> 3-Oxohexanoyl-[acp] + CO2 + Acyl-carrier protein (R04952, EC 2.3.1.179). Catalysed by 3-oxoacyl-[acyl-carrier-protein] synthase II: fabF.
* Hexanoyl-[acp] + Malonyl-[acyl-carrier protein] <=> 3-Oxooctanoyl-[acp]. Hexanoyl-[acp] + Malonyl-[acyl-carrier protein] <=> 3-Oxooctanoyl-[acp] + CO2 + Acyl-carrier protein (R04957, EC 2.3.1.179). Catalysed by 3-oxoacyl-[acyl-carrier-protein] synthase II: fabF.
* Octanoyl-[acp] + Malonyl-[acyl-carrier protein] <=> 3-Oxodecanoyl-[acp]. Octanoyl-[acp] + Malonyl-[acyl-carrier protein] <=> 3-Oxodecanoyl-[acp] + CO2 + Acyl-carrier protein (R04960, EC 2.3.1.179). Catalysed by 3-oxoacyl-[acyl-carrier-protein] synthase II: fabF.
* Decanoyl-[acp] + Malonyl-[acyl-carrier protein] <=> 3-Oxododecanoyl-[acp]. Decanoyl-[acp] + Malonyl-[acyl-carrier protein] <=> 3-Oxododecanoyl-[acp] + CO2 + Acyl-carrier protein (R04963, EC 2.3.1.179). Catalysed by 3-oxoacyl-[acyl-carrier-protein] synthase II: fabF.
* Dodecanoyl-[acyl-carrier protein] + Malonyl-[acyl-carrier protein] <=> 3-Oxotetradecanoyl-[acp]. Dodecanoyl-[acyl-carrier protein] + Malonyl-[acyl-carrier protein] <=> 3-Oxotetradecanoyl-[acp] + CO2 + Acyl-carrier protein (R04726, EC 2.3.1.179). Catalysed by 3-oxoacyl-[acyl-carrier-protein] synthase II: fabF.
* Tetradecanoyl-[acp] + Malonyl-[acyl-carrier protein] <=> 3-Oxohexadecanoyl-[acp]. Tetradecanoyl-[acp] + Malonyl-[acyl-carrier protein] <=> 3-Oxohexadecanoyl-[acp] + CO2 + Acyl-carrier protein (R04968, EC 2.3.1.179). Catalysed by 3-oxoacyl-[acyl-carrier-protein] synthase II: fabF.
* (R)-Methylmalonyl-CoA <=> Succinyl-CoA (R00833, EC 5.4.99.2). Catalysed by methylmalonyl-CoA mutase: scpA (ACUKCB_19180).
* Succinate <=> Succinyl-CoA. ATP + Succinate + CoA <=> ADP + Orthophosphate + Succinyl-CoA (R00405, EC 6.2.1.5). Catalysed by succinyl-CoA synthetase alpha subunit: sucD (ACUKCB_25650); succinyl-CoA synthetase beta subunit: sucC (ACUKCB_25645).
* D-Glyceraldehyde 3-phosphate <=> Glycerone phosphate (R01015, EC 5.3.1.1). Catalysed by triosephosphate isomerase (TIM): tpiA (ACUKCB_11510).
* 6-(Hydroxymethyl)-7,8-dihydropterin <=> Dihydropteroate. 6-(Hydroxymethyl)-7,8-dihydropterin + 4-Aminobenzoate <=> Dihydropteroate + H2O (R03066, EC 2.5.1.15). Catalysed by dihydropteroate synthase: folP (ACUKCB_24280).
* 6-Hydroxymethyl-7,8-dihydropterin diphosphate <=> Dihydropteroate. 6-Hydroxymethyl-7,8-dihydropterin diphosphate + 4-Aminobenzoate <=> Diphosphate + Dihydropteroate (R03067, EC 2.5.1.15). Catalysed by dihydropteroate synthase: folP.
* L-Methionine <=> S-Adenosyl-L-methionine. Orthophosphate + Diphosphate + S-Adenosyl-L-methionine <=> ATP + L-Methionine + H2O (R00177, EC 2.5.1.6). Catalysed by S-adenosylmethionine synthetase: metK (ACUKCB_11930).
* 5'-Phosphoribosyl-N-formylglycinamide <=> 2-(Formamido)-N1-(5'-phosphoribosyl)acetamidine. ATP + 5'-Phosphoribosyl-N-formylglycinamide + L-Glutamine + H2O <=> ADP + Orthophosphate + 2-(Formamido)-N1-(5'-phosphoribosyl)acetamidine + L-Glutamate (R04463, EC 6.3.5.3). Catalysed by phosphoribosylformylglycinamidine synthase subunit PurL: purL (ACUKCB_20015).
* 2-(Formamido)-N1-(5'-phosphoribosyl)acetamidine <=> Aminoimidazole ribotide. ATP + 2-(Formamido)-N1-(5'-phosphoribosyl)acetamidine <=> ADP + Orthophosphate + Aminoimidazole ribotide (R04208, EC 6.3.3.1). Catalysed by phosphoribosylformylglycinamidine cyclo-ligase: purM (ACUKCB_19030).
* Pyruvate <=> (S)-2-Acetolactate. (S)-2-Acetolactate + CO2 <=> 2 Pyruvate (R00226, EC 2.2.1.6). Catalysed by acetolactate synthase I/III small subunit: ilvN (ACUKCB_26260).
* 2-Oxobutanoate <=> (S)-2-Aceto-2-hydroxybutanoate. Pyruvate + 2-Oxobutanoate <=> (S)-2-Aceto-2-hydroxybutanoate + CO2 (R08648, EC 2.2.1.6). Catalysed by acetolactate synthase I/III small subunit: ilvN.
* Phosphoenolpyruvate <=> Pyruvate. ATP + Pyruvate <=> ADP + Phosphoenolpyruvate (R00200, EC 2.7.1.40). Catalysed by pyruvate kinase: pyk (ACUKCB_02925).
* L-Histidinol phosphate <=> L-Histidinol. L-Histidinol phosphate + H2O <=> L-Histidinol + Orthophosphate (R03013, EC 3.1.3.15). Catalysed by histidinol-phosphatase: hisN (ACUKCB_16460).
* L-Glutamate <=> L-Glutamyl-tRNA(Glu). tRNA(Glu) + L-Glutamate + ATP <=> L-Glutamyl-tRNA(Glu) + Diphosphate + AMP (R05578, EC 6.1.1.17). Catalysed by glutamyl-tRNA synthetase: gltX (ACUKCB_22535), gltX (ACUKCB_26360).
* Malonyl-[acp] methyl ester <=> 3-Ketoglutaryl-[acp] methyl ester. Malonyl-[acp] methyl ester + Malonyl-[acyl-carrier protein] <=> 3-Ketoglutaryl-[acp] methyl ester + CO2 + Acyl-carrier protein (R10115, EC 2.3.1.179). Catalysed by 3-oxoacyl-[acyl-carrier-protein] synthase II: fabF.
* Glutaryl-[acp] methyl ester <=> 3-Ketopimeloyl-[acp] methyl ester. Glutaryl-[acp] methyl ester + Malonyl-[acyl-carrier protein] <=> 3-Ketopimeloyl-[acp] methyl ester + CO2 + Acyl-carrier protein (R10119, EC 2.3.1.179). Catalysed by 3-oxoacyl-[acyl-carrier-protein] synthase II: fabF.
* (2S,4S)-4-Hydroxy-2,3,4,5-tetrahydrodipicolinate <=> 2,3,4,5-Tetrahydrodipicolinate. 2,3,4,5-Tetrahydrodipicolinate + NAD+ + H2O <=> (2S,4S)-4-Hydroxy-2,3,4,5-tetrahydrodipicolinate + NADH + H+ (R04198, EC 1.17.1.8). Catalysed by 4-hydroxy-tetrahydrodipicolinate reductase: dapB (ACUKCB_01370).
* (2S,4S)-4-Hydroxy-2,3,4,5-tetrahydrodipicolinate <=> 2,3,4,5-Tetrahydrodipicolinate. 2,3,4,5-Tetrahydrodipicolinate + NADP+ + H2O <=> (2S,4S)-4-Hydroxy-2,3,4,5-tetrahydrodipicolinate + NADPH + H+ (R04199, EC 1.17.1.8). Catalysed by 4-hydroxy-tetrahydrodipicolinate reductase: dapB.
* D-Xylulose <=> D-Xylulose 5-phosphate. ATP + D-Xylulose <=> ADP + D-Xylulose 5-phosphate (R01639, EC 2.7.1.17). Catalysed by xylulokinase: xylB (ACUKCB_03615).
* (2S,3R)-3-Hydroxybutane-1,2,3-tricarboxylate <=> Succinate. (2S,3R)-3-Hydroxybutane-1,2,3-tricarboxylate <=> Pyruvate + Succinate (R00409, EC 4.1.3.30). Catalysed by isocitrate/methylisocitrate lyase: aceA (ACUKCB_03845).
* Enzyme N6-(dihydrolipoyl)lysine <=> Enzyme N6-(lipoyl)lysine. Enzyme N6-(dihydrolipoyl)lysine + NAD+ <=> Enzyme N6-(lipoyl)lysine + NADH + H+ (R07618, EC 1.8.1.4). Catalysed by dihydrolipoyl dehydrogenase: lpdA.
* L-Citrulline + L-Aspartate <=> N-(L-Arginino)succinate. ATP + L-Citrulline + L-Aspartate <=> AMP + Diphosphate + N-(L-Arginino)succinate (R01954, EC 6.3.4.5). Catalysed by argininosuccinate synthase: argG (ACUKCB_14860).
* 2-Dehydro-3-deoxy-D-arabino-heptonate 7-phosphate <=> 3-Dehydroquinate. 2-Dehydro-3-deoxy-D-arabino-heptonate 7-phosphate <=> 3-Dehydroquinate + Orthophosphate (R03083, EC 4.2.3.4). Catalysed by 3-dehydroquinate synthase: aroB (ACUKCB_02505).
* Orotate + 5-Phospho-alpha-D-ribose 1-diphosphate <=> Orotidine 5'-phosphate. Orotidine 5'-phosphate + Diphosphate <=> Orotate + 5-Phospho-alpha-D-ribose 1-diphosphate (R01870, EC 2.4.2.10). Catalysed by orotate phosphoribosyltransferase: pyrE (ACUKCB_22665).
* Urocanate <=> 4-Imidazolone-5-propanoate. 4-Imidazolone-5-propanoate <=> Urocanate + H2O (R02914, EC 4.2.1.49). Catalysed by urocanate hydratase: hutU (ACUKCB_11475).
* Isocitrate <=> Glyoxylate. Isocitrate <=> Succinate + Glyoxylate (R00479, EC 4.1.3.1). Catalysed by isocitrate/methylisocitrate lyase: aceA.
* (2S)-Lactyl-2-diphospho-5'-guanosine + 7,8-Didemethyl-8-hydroxy-5-deazariboflavin <=> Coenzyme F420-0. 7,8-Didemethyl-8-hydroxy-5-deazariboflavin + (2S)-Lactyl-2-diphospho-5'-guanosine <=> Coenzyme F420-0 + GMP (R09398, EC 2.7.8.28). Catalysed by LPPG:FO 2-phospho-L-lactate transferase: cofD (ACUKCB_16315).
* Allantoate <=> Urea. Allantoate + H2O <=> (S)-Ureidoglycolate + Urea (R02422, EC 3.5.3.4). Catalysed by allantoicase: alc (ACUKCB_01745).
* dTMP <=> dTDP. ATP + dTMP <=> ADP + dTDP (R02094, EC 2.7.4.9). Catalysed by dTMP kinase: tmk (ACUKCB_24175).
* Sarcosine <=> Glycine. Sarcosine + H2O + Oxygen <=> Glycine + Formaldehyde + Hydrogen peroxide (R00610, EC 1.5.3.1). Catalysed by sarcosine oxidase: solA (ACUKCB_19840).
* L-Glutamate + L-Cysteine <=> gamma-L-Glutamyl-L-cysteine. ATP + L-Glutamate + L-Cysteine <=> ADP + Orthophosphate + gamma-L-Glutamyl-L-cysteine (R00894, EC 6.3.2.2). Catalysed by glutamate---cysteine ligase: egtA (ACUKCB_01340).
* Xanthosine 5'-phosphate <=> GMP. ATP + Xanthosine 5'-phosphate + Ammonia <=> AMP + Diphosphate + GMP (R01230, EC 6.3.5.2). Catalysed by GMP synthase (glutamine-hydrolysing): guaA (ACUKCB_17405).
* Xanthosine 5'-phosphate <=> GMP. ATP + Xanthosine 5'-phosphate + L-Glutamine + H2O <=> AMP + Diphosphate + GMP + L-Glutamate (R01231, EC 6.3.5.2). Catalysed by GMP synthase (glutamine-hydrolysing): guaA.
* Sulfate <=> Adenylyl sulfate. ATP + Sulfate <=> Diphosphate + Adenylyl sulfate (R00529, EC 2.7.7.4). Catalysed by sulfate adenylyltransferase subunit 2: cysD (ACUKCB_17290).
* Starch <=> D-Glucose 1-phosphate. Starch + Orthophosphate <=> Amylose + D-Glucose 1-phosphate (R02111, EC 2.4.1.1). Catalysed by 4-alpha-glucanotransferase: malQ (ACUKCB_14200).
* Ubiquinone + NADH + H+ => Ubiquinol + NAD+. Ubiquinone + NADH + H+ + 4 H+ <=> Ubiquinol + NAD+ + 4 H+ (R11945, EC 7.1.1.2). Catalysed by NADH-quinone oxidoreductase subunit F: nuoF (ACUKCB_24530); NADH-quinone oxidoreductase subunit H: nuoH (ACUKCB_24540).
* D-Ribose 5-phosphate + D-Glyceraldehyde 3-phosphate + L-Glutamine <=> Pyridoxal phosphate. D-Ribose 5-phosphate + D-Glyceraldehyde 3-phosphate + L-Glutamine <=> Pyridoxal phosphate + L-Glutamate + 3 H2O + Orthophosphate (R10089, EC 4.3.3.6). Catalysed by pyridoxal 5'-phosphate synthase pdxS subunit: pdxS (ACUKCB_02240).
* 2-Oxoadipate <=> Glutaryl-CoA. 2-Oxoadipate + CoA + NAD+ <=> Glutaryl-CoA + CO2 + NADH + H+ (R01933, EC 1.2.1.-). Catalysed by dihydrolipoyl dehydrogenase: lpdA.
* Malonyl-[acyl-carrier protein] + Hexadecanoyl-[acp] <=> 3-Oxostearoyl-[acp]. Hexadecanoyl-[acp] + Malonyl-[acyl-carrier protein] <=> 3-Oxostearoyl-[acp] + Acyl-carrier protein + CO2 (R07762, EC 2.3.1.179). Catalysed by 3-oxoacyl-[acyl-carrier-protein] synthase II: fabF.
* Pyruvate <=> Acetyl-CoA. Pyruvate + CoA + NAD+ <=> Acetyl-CoA + CO2 + NADH + H+ (R00209, EC 1.2.1.104). Catalysed by dihydrolipoyl dehydrogenase: lpdA.
* Phosphoenolpyruvate <=> Pyruvate. Nucleoside triphosphate + Pyruvate <=> NDP + Phosphoenolpyruvate (R02320, EC 2.7.1.40). Catalysed by pyruvate kinase: pyk.
* Enolpyruvoyl-2-diphospho-5'-guanosine <=> Dehydro coenzyme F420-0. Enolpyruvoyl-2-diphospho-5'-guanosine + 7,8-Didemethyl-8-hydroxy-5-deazariboflavin <=> GMP + Dehydro coenzyme F420-0 (R12648, EC 2.7.8.28). Catalysed by LPPG:FO 2-phospho-L-lactate transferase: cofD.
* 2-Oxoglutarate <=> Succinyl-CoA. 2-Oxoglutarate + CoA + NAD+ <=> Succinyl-CoA + CO2 + NADH + H+ (R08549, EC 1.2.1.105). Catalysed by dihydrolipoyl dehydrogenase: lpdA.
* Itaconate <=> Itaconyl-CoA. ATP + Itaconate + CoA <=> ADP + Orthophosphate + Itaconyl-CoA (R02404, EC 6.2.1.5). Catalysed by succinyl-CoA synthetase alpha subunit: sucD; succinyl-CoA synthetase beta subunit: sucC.
* GDP <=> GTP. GTP + Pyruvate <=> GDP + Phosphoenolpyruvate (R00430, EC 2.7.1.40). Catalysed by pyruvate kinase: pyk.
* Guanine <=> GMP. GMP + Diphosphate <=> Guanine + 5-Phospho-alpha-D-ribose 1-diphosphate (R01229, EC 2.4.2.8). Catalysed by hypoxanthine phosphoribosyltransferase: hpt (ACUKCB_24265).
* Xanthine <=> Xanthosine 5'-phosphate. Xanthosine 5'-phosphate + Diphosphate <=> Xanthine + 5-Phospho-alpha-D-ribose 1-diphosphate (R02142, EC 2.4.2.8). Catalysed by hypoxanthine phosphoribosyltransferase: hpt.
* Tetrahydrofolate <=> 10-Formyltetrahydrofolate. 10-Formyltetrahydrofolate + H2O <=> Formate + Tetrahydrofolate (R00944, EC 3.5.1.10). Catalysed by formyltetrahydrofolate deformylase: purU (ACUKCB_00150).
* AMP <=> Adenosine. ATP + Adenosine <=> ADP + AMP (R00185, EC 2.7.1.20). Catalysed by adenosine kinase: ACUKCB_12220.
* dATP <=> dADP. dATP + Pyruvate <=> dADP + Phosphoenolpyruvate (R01138, EC 2.7.1.40). Catalysed by pyruvate kinase: pyk.
* IMP <=> Hypoxanthine. IMP + Diphosphate <=> Hypoxanthine + 5-Phospho-alpha-D-ribose 1-diphosphate (R01132, EC 2.4.2.8). Catalysed by hypoxanthine phosphoribosyltransferase: hpt.
* dUDP <=> dUMP. ATP + dUMP <=> ADP + dUDP (R02098, EC 2.7.4.9). Catalysed by dTMP kinase: tmk.
* L-Homocysteine <=> L-Methionine. S-Methyl-L-methionine + L-Homocysteine <=> 2 L-Methionine (R11063, EC 2.1.1.10). Catalysed by homocysteine S-methyltransferase: mmuM (ACUKCB_02570).
* UDP-N-acetylmuramoyl-L-alanyl-D-glutamyl-6-carboxy-L-lysyl-D-alanyl-D-alanine <=> Undecaprenyl-diphospho-N-acetylmuramoyl-L-alanyl-D-glutamyl-meso-2,6-diaminopimeloyl-D-alanyl-D-alanine. UDP-N-acetylmuramoyl-L-alanyl-D-glutamyl-6-carboxy-L-lysyl-D-alanyl-D-alanine + di-trans,poly-cis-Undecaprenyl phosphate <=> UMP + Undecaprenyl-diphospho-N-acetylmuramoyl-L-alanyl-D-glutamyl-meso-2,6-diaminopimeloyl-D-alanyl-D-alanine (R05630, EC 2.7.8.13). Catalysed by phospho-N-acetylmuramoyl-pentapeptide-transferase: mraY (ACUKCB_02585).
* dGDP <=> dGTP. dGTP + Pyruvate <=> dGDP + Phosphoenolpyruvate (R01858, EC 2.7.1.40). Catalysed by pyruvate kinase: pyk.
* Maltose <=> D-Glucose. Amylose + n D-Glucose <=> n Maltose (R05196, EC 2.4.1.25). Catalysed by 4-alpha-glucanotransferase: malQ.
* UDPMurNAc(oyl-L-Ala-D-gamma-Glu-L-Lys-D-Ala-D-Ala) <=> MurAc(oyl-L-Ala-D-gamma-Glu-L-Lys-D-Ala-D-Ala)-diphospho-undecaprenol. UDPMurNAc(oyl-L-Ala-D-gamma-Glu-L-Lys-D-Ala-D-Ala) + di-trans,poly-cis-Undecaprenyl phosphate <=> UMP + MurAc(oyl-L-Ala-D-gamma-Glu-L-Lys-D-Ala-D-Ala)-diphospho-undecaprenol (R05629, EC 2.7.8.13). Catalysed by phospho-N-acetylmuramoyl-pentapeptide-transferase: mraY.
* Glutaminyl-tRNA <=> L-Glutamyl-tRNA(Gln). Glutaminyl-tRNA + L-Glutamate + Orthophosphate + ADP <=> L-Glutamyl-tRNA(Gln) + L-Glutamine + ATP + H2O (R03905, EC 6.3.5.7). Catalysed by aspartyl-tRNA(Asn)/glutamyl-tRNA(Gln) amidotransferase subunit B: gatB (ACUKCB_26240).
* (S)-2-Aminobutanoate <=> gamma-L-Glutamyl-L-2-aminobutyrate. ATP + L-Glutamate + (S)-2-Aminobutanoate <=> ADP + Orthophosphate + gamma-L-Glutamyl-L-2-aminobutyrate (R10993, EC 6.3.2.2). Catalysed by glutamate---cysteine ligase: egtA.
* Acyl-[acyl-carrier protein] + Malonyl-[acyl-carrier protein] <=> 3-Oxoacyl-[acyl-carrier protein] + CO2 + Acyl-carrier protein (R02768, EC 2.3.1.179). Catalysed by 3-oxoacyl-[acyl-carrier-protein] synthase II: fabF.

Other genes on the map
* atpA (ACUKCB_27130): F-type H+/Na+-transporting ATPase subunit alpha [K02111; EC 7.1.2.2, 7.2.2.1]
* qcrA (ACUKCB_12125): quinol---cytochrome c reductase iron-sulfur subunit [K03890; EC 7.1.1.8]

This pathway is Metabolic pathways - Nocardiopsis moroccensis ZS3416R2A.
KEGG pathway nmor01100
Class: Pathway map

Modules complete in this genome
* De novo purine biosynthesis, PRPP + glutamine => IMP (M00048)
* NADH:quinone oxidoreductase, prokaryotes (M00144)
* Purine degradation, xanthine => urea (M00546)
* Cytochrome bc1 complex respiratory unit (M00151)
* Isoleucine biosynthesis, threonine => 2-oxobutanoate => isoleucine (M00570)
* F-type ATPase, prokaryotes and chloroplasts (M00157)
* UDP-GlcNAc biosynthesis, prokaryotes, Fru-6P => UDP-GlcNAc (M00909)
* UDP-MurNAc biosynthesis, Fru-6P => UDP-MurNAc (M00995)
* Ornithine-ammonia cycle (M00978)
